272831.7 (emmamglass/PATHGENN): Valine, leucine and isoleucine degradation
Organism: Neisseria meningitidis FAM18
12 reactions and 6 genes.
The model file names no subsystems; reactions are grouped by the subsystem or pathway that their identifiers have in BiGG, VMH, KEGG or MetaCyc, so a group may be only a fragment of its pathway.
Gene identifiers with a prefix, such as nmc:NMC1833, appear to be sequence matches in KEGG and can belong to other species.

- L-Valine + 2-Oxoglutarate <=> L-Glutamate + 3-Methyl-2-oxobutanoate in the cytosol. Valine Transaminase (EC 2.6.1.42, 2.6.1.6), encoded by nmc:NMC1833.
- L-Isoleucine + 2-Oxoglutarate <=> L-Glutamate + 3MOP in the cytosol. Isoleucine Transaminase (EC 2.6.1.42), encoded by nmc:NMC1833.
- L-Leucine + 2-Oxoglutarate <=> L-Glutamate + 4MOP in the cytosol. BRANCHED-CHAINAMINOTRANSFERLEU-RXN (EC 2.6.1.42, 2.6.1.6, 2.6.1.67), encoded by nmc:NMC1833.
- 4MOP + TPP + H+ <=> 3-Methyl-1-hydroxybutyl-TPP + CO2 in the cytosol. 3-methyl-2-oxobutanoate dehydrogenase, 4-Methyl-2-oxopentanoate transforming (EC 1.2.4.4), encoded by sta:STHERM_c19760.
- TPP + H+ + 3MOP <=> 2-Methyl-1-hydroxybutyl-TPP + CO2 in the cytosol. 3-methyl-2-oxobutanoate dehydrogenase, 3-Methyl-2-oxopentanoate transforming (EC 1.2.4.4), encoded by sta:STHERM_c19760.
- TPP + H+ + 3-Methyl-2-oxobutanoate <=> CO2 + 2-Methyl-1-hydroxypropyl-TPP in the cytosol. 3-methyl-2-oxobutanoate dehydrogenase (EC 1.2.4.4), encoded by sta:STHERM_c19760.
- 2-Methyl-1-hydroxypropyl-TPP + Lipoamide <=> TPP + S-(2-Methylpropionyl)-dihydrolipoamide in the cytosol. 3-methyl-2-oxobutanoate dehydrogenase, 2-Methyl-1-hydroxypropyl-ThPP transforming (EC 1.2.4.4), encoded by sta:STHERM_c19760.
- Isovaleryl-CoA + FAD <=> Dimethylacryloyl-CoA + FADH2 in the cytosol. Isovaleryl-Coa Dehydrogenase (EC 1.3.8.4, 1.3.99.10, 1.3.99.3), encoded by sphz:E3D81_05400 or pamn:JCM7685_2177.
- H2O + Dimethylacryloyl-CoA <=> 3-Hydroxyisovaleryl-CoA in the cytosol. Enoyl-Coa Hydratase, 3-Hydroxyisovaleryl-Coa Forming (EC 4.2.1.17), encoded by dex:HWD60_13890.
- (2R)-3-hydroxy-2-methylpropanoate + NAD <=> (2S)-2-methyl-3-oxopropanoate + NADH + H+ in the cytosol. 3-Hydroxy-2-methylpropanoate:NAD+ oxidoreductase (EC 1.1.1.31, 1.1.1.35), encoded by nmp:NMBB_1814.
- Methacrylyl-CoA + H2O <=> (S)-3-Hydroxyisobutyryl-CoA in the cytosol. (S)-3-Hydroxyisobutyryl-CoA hydro-lyase (EC 4.2.1.17), encoded by dex:HWD60_13890.
- 2-methyl-3-hydroxy-butyryl-CoA <=> Tiglyl-CoA + H2O in the cytosol. Unsaturated Acyl-Coa Hydratase (EC 4.2.1.17), encoded by dex:HWD60_13890.